Aminoacyl-tRNA biosynthesis - Arthrobacter sp. Hiyo4
KEGG pathway arty00970
Organism: Arthrobacter sp. Hiyo4 (Prokaryotes > Bacteria > Actinomycetota > Arthrobacter)
Genes are placed on KEGG's reference pathway by orthology. The organism may not use every step.
Class: Genetic Information Processing > Translation

Reactions
  L-Glutamate => L-Glutamyl-tRNA(Glu). tRNA(Glu) + L-Glutamate + ATP <=> L-Glutamyl-tRNA(Glu) + Diphosphate + AMP (R05578, EC 6.1.1.17). Catalysed by glutamyl-tRNA synthetase: AHiyo4_49650.

Other genes on the map
  AHiyo4_t00010: tRNA-Ala [K14218]
  AHiyo4_t00290: tRNA-Ala [K14218]
  AHiyo4_t00360: tRNA-Ala [K14218]
  AHiyo4_t00370: tRNA-Ala [K14218]
  AHiyo4_t00180: tRNA-Arg [K14219]
  AHiyo4_t00220: tRNA-Arg [K14219]
  AHiyo4_t00440: tRNA-Arg [K14219]
  AHiyo4_t00480: tRNA-Arg [K14219]
  AHiyo4_t00110: tRNA-Asn [K14220]
  AHiyo4_t00120: tRNA-Asn [K14220]
  AHiyo4_t00050: tRNA-Asp [K14221]
  AHiyo4_t00400: tRNA-Cys [K14222]
  AHiyo4_t00100: tRNA-Gln [K14223]
  AHiyo4_t00320: tRNA-Gln [K14223]
  AHiyo4_t00040: tRNA-Glu [K14224]
  AHiyo4_t00330: tRNA-Glu [K14224]
  AHiyo4_t00170: tRNA-Gly [K14225]
  AHiyo4_t00240: tRNA-Gly [K14225]
  AHiyo4_t00390: tRNA-Gly [K14225]
  AHiyo4_t00420: tRNA-Gly [K14225]
  AHiyo4_t00190: tRNA-His [K14226]
  AHiyo4_t00000: tRNA-Ile [K14227]
  AHiyo4_t00020: tRNA-Leu [K14228]
  AHiyo4_t00090: tRNA-Leu [K14228]
  AHiyo4_t00160: tRNA-Leu [K14228]
  AHiyo4_t00210: tRNA-Leu [K14228]
  AHiyo4_t00380: tRNA-Leu [K14228]
  AHiyo4_t00030: tRNA-Lys [K14229]
  AHiyo4_t00200: tRNA-Lys [K14229]
  AHiyo4_t00130: tRNA-Met [K14230]
  AHiyo4_t00270: tRNA-Met [K14230]
  AHiyo4_t00300: tRNA-Met [K14230]
  AHiyo4_t00310: tRNA-Met [K14230]
  AHiyo4_t00060: tRNA-Phe [K14231]
  AHiyo4_t00140: tRNA-Pro [K14232]
  AHiyo4_t00230: tRNA-Pro [K14232]
  AHiyo4_t00350: tRNA-Pro [K14232]
  AHiyo4_t00070: tRNA-Ser [K14233]
  AHiyo4_t00460: tRNA-Ser [K14233]
  AHiyo4_t00470: tRNA-Ser [K14233]
  AHiyo4_t00490: tRNA-Ser [K14233]
  AHiyo4_t00080: tRNA-Thr [K14234]
  AHiyo4_t00260: tRNA-Thr [K14234]
  AHiyo4_t00450: tRNA-Thr [K14234]
  AHiyo4_t00280: tRNA-Trp [K14235]
  AHiyo4_t00250: tRNA-Tyr [K14236]
  AHiyo4_t00150: tRNA-Val [K14237]
  AHiyo4_t00340: tRNA-Val [K14237]
  AHiyo4_t00410: tRNA-Val [K14237]
  AHiyo4_t00430: tRNA-Val [K14237]
  AHiyo4_15400: glutamyl-tRNA(Gln) amidotransferase subunit
  AHiyo4_15410: aspartyl/glutamyl-tRNA(Asn/Gln) amidotransferase subunit
  AHiyo4_15390: aspartyl/glutamyl-tRNA(Asn/Gln) amidotransferase subunit
